# Cardiolipin Biosynthesis CL(a-13:0/14:0/a-15:0/a-25:0) (SMP0230704)

Organism: Homo sapiens
Category: Metabolite Pathway / Metabolic

## Description
Cardiolipin (CL) is an important component of the inner mitochondrial membrane where it constitutes about 20% of the total lipid composition. It is essential for the optimal function of numerous enzymes that are involved in mitochondrial energy metabolism (Wikipedia). Cardiolipin biosynthesis occurs mainly in the mitochondria, but there also exists an alternative synthesis route for CDP-diacylglycerol that takes place in the endoplasmic reticulum. This second route may supplement this pathway. All membrane-localized enzymes are coloured dark green in the image. First, dihydroxyacetone phosphate (or glycerone phosphate) from glycolysis is used by the cytosolic enzyme glycerol-3-phosphate dehydrogenase [NAD(+)] to synthesize sn-glycerol 3-phosphate. Second, the mitochondrial outer membrane enzyme glycerol-3-phosphate acyltransferase esterifies an acyl-group to the sn-1 position of sn-glycerol 3-phosphate to form 1-acyl-sn-glycerol 3-phosphate (lysophosphatidic acid or LPA). Third, the enzyme 1-acyl-sn-glycerol-3-phosphate acyltransferase converts LPA into phosphatidic acid (PA or 1,2-diacyl-sn-glycerol 3-phosphate) by esterifying an acyl-group to the sn-2 position of the glycerol backbone. PA is then transferred to the inner mitochondrial membrane to continue cardiolipin synthesis. Fourth, magnesium-dependent phosphatidate cytidylyltransferase catalyzes the conversion of PA into CDP-diacylglycerol. Fifth, CDP-diacylglycerol--glycerol-3-phosphate 3-phosphatidyltransferase synthesizes phosphatidylglycerophosphate (PGP). Sixth, phosphatidylglycerophosphatase and protein-tyrosine phosphatase dephosphorylates PGP to form phosphatidylglycerol (PG). Last, cardiolipin synthase catalyzes the synthesis of cardiolipin by transferring a phosphatidyl group from a second CDP-diacylglycerol to PG. It requires a divalent metal cation cofactor.

## Proteins
Glycerol-3-phosphate dehydrogenase [NAD(+)], cytoplasmic (GPD1, P21695); 1-Acyl-sn-glycerol-3-phosphate acyltransferase epsilon (AGPAT5, Q9NUQ2); Phosphatidate cytidylyltransferase 2 (CDS2, O95674); CDP-diacylglycerol--glycerol-3-phosphate 3-phosphatidyltransferase, mitochondrial (PGS1, Q32NB8); Phosphatidylglycerophosphatase and protein-tyrosine phosphatase 1 (PTPMT1, Q8WUK0); Cardiolipin synthase (CRLS1, Q9UJA2); Glycerol-3-phosphate acyltransferase

## Genes in the diagram
GPAM

## Metabolites
Anteisotridecanoyl-CoA; CDP-DG(a-15:0/a-25:0); Coenzyme A; Cytidine monophosphate; Cytidine triphosphate; Dihydroxyacetone phosphate; Glycerol 3-phosphate; Hydrogen Ion; LysoPA(a-13:0/0:0); NAD; NADH; PG(16:0/16:0); Phosphate; Pyrophosphate; Tetradecanoyl-CoA ; Water

## Reactions among these elements
1. Dihydroxyacetone phosphate + NADH => Glycerol 3-phosphate + NAD; enzyme: Glycerol-3-phosphate dehydrogenase [NAD(+)], cytoplasmic (GPD1)
2. Anteisotridecanoyl-CoA + Glycerol 3-phosphate => Coenzyme A + LysoPA(a-13:0/0:0); enzyme: Glycerol-3-phosphate acyltransferase (GPAM)

## References
PMID 16678169, PMID 21173190, PMID 22409430, PMID 16460752, PMID 24549054, PMID 7772607, PMID 14702039, PMID 17974005